Lactobacillus brevis BSO 464 (Tjmoutinho/Lactobacillus): Glycerophospholipid metabolism
Organism: Levilactobacillus brevis BSO 464
9 reactions and 9 genes.
The model file names no subsystems; reactions are grouped by the subsystem or pathway that their identifiers have in BiGG, VMH, KEGG or MetaCyc, so a group may be only a fragment of its pathway.

- H2O + Serine phosphoethanolamine <=> L-Serine + H+ + Phosphoethanolamine in the cytosol. Serine-phosphoethanolamine ethanolaminephosphohydrolase (EC 3.1.4.13), encoded by 1334191_._3_._peg_._2120.
- CTP + Phosphoethanolamine <=> PPi + CDPethanolamine in the cytosol. CTP:ethanolamine-phosphate cytidylyltransferase (EC 2.7.7.14), encoded by 1334191_._3_._peg_._500.
- H2O + Glycerophosphocholine => H+ + Glycerol-3-phosphate + Choline in the cytosol. sn-Glycero-3-phosphocholine glycerophosphohydrolase (EC 3.1.4.2, 3.1.4.46), encoded by 1334191_._3_._peg_._1847 or 1334191_._3_._peg_._328 or 1334191_._3_._peg_._536.
- NADP + Glycerol-3-phosphate <=> NADPH + H+ + Glycerone-phosphate in the cytosol. sn-Glycerol-3-phosphate:NADP+ 2-oxidoreductase (EC 1.1.1.94), encoded by 1334191_._3_._peg_._191 or 1334191_._3_._peg_._191.
- NAD + Glycerol-3-phosphate <=> NADH + H+ + Glycerone-phosphate in the cytosol. sn-Glycerol-3-phosphate:NAD+ 2-oxidoreductase (EC 1.1.1.8, 1.1.1.94), encoded by 1334191_._3_._peg_._191 or 1334191_._3_._peg_._191.
- H2O + Glycerophosphoethanolamine <=> H+ + Glycerol-3-phosphate + Aminoethanol in the cytosol. sn-Glycero-3-phosphoethanolamine glycerophosphohydrolase (EC 3.1.4.2, 3.1.4.46), encoded by 1334191_._3_._peg_._1847 or 1334191_._3_._peg_._328 or 1334191_._3_._peg_._536.
- CTP + Glycerol-3-phosphate <=> PPi + CDPglycerol in the cytosol. CTP:sn-glycerol-3-phosphate cytidylyltransferase (EC 2.7.7.39), encoded by 1334191_._3_._peg_._1059.
- Aminoethanol <=> NH3 + Acetaldehyde in the cytosol. ethanolamine ammonia-lyase (acetaldehyde-forming) (EC 4.3.1.7), encoded by 1334191_._3_._peg_._1727.
- ATP + Choline <=> ADP + H+ + Phosphocholine in the cytosol. ATP:choline phosphotransferase (EC 2.7.1.32), encoded by 1334191_._3_._peg_._649.